# Cardiolipin Biosynthesis CL(10:0/16:1(9Z)/22:1(11Z)/24:0) (SMP0004805, PW005603)

Organism: Saccharomyces cerevisiae
Category: Metabolite Pathway / Metabolic

## Description
The biosynthesis of cardiolipin (CL) begins in the endoplasmic reticulum. Glycerone phosphate interacts with an NADPH resulting in the release of NADP and glycerol 3-phosphate. Glycerol 3-phosphate reacts with glycerol-3-phosphate O-acyltransferase resulting in the release of 1-acyl-sn-glycerol 3-phosphate (lysophosphatidic acid or LysoPA). The resulting compound reacts with an acyl-CoA via lysophosphatidate acyltransferase, resulting in the release of a phosphatidic acid (PA or 1,2-diacyl-sn-glycerol 3-phosphate). Phosphatidic acid is transported to the mitochondrial outer membrane. Once in, it gets transported into the mitochondrial inner membrane. The phosphatidic acid reacts with cytidine triphosphate through a phosphatidate cytidyltransferase resulting in the release of a CDP-diacylglycerol (CDP-DG). The resulting compound reacts with a glycerol 3-phosphate through a CDP-diacylglycerol-glycerol-3-phosphate 3-phosphatidyltransferase resulting in the release of cytidine monophosphate and phosphatidylglycerophosphate (PGP). PGP reacts with phosphatidylglycerophosphatase GEP4 resulting in the release of phosphatidylglycerol (PG). PG reacts with a CDP-DG through a cardiolipin synthase resulting in the release of CL and cytidine monophosphate. Cardiolipin remodelling begins with the removal of an acyl chain to form 1-monolysocardiolipin (1-MLCL) via the lipase Cld1p. This is followed by the enzyme Taz1p transferring an acyl chain from a phospholipid (e.g. phosphatidylcholine) to reform cardiolipin.

## Reactions and transport
1. Hydrogen Ion + Glycerone phosphate + NADPH => NADP + Glycerol 3-phosphate
2. (2E)-Hexadecenoyl-CoA + Glycerol 3-phosphate => Coenzyme A + 1-palmitoylglycerol 3-phosphate; enzyme: Glycerol-3-phosphate O-acyltransferase (GPT2, SCT1)
3. Palmityl-CoA + 1-palmitoylglycerol 3-phosphate => Coenzyme A + PA(10:0/16:1(9Z)); enzyme: oleoyl-CoA: lysophosphatidate acyltransferase (LOA1, ALE1, TGL4, SLC1, TGL5)
4. Transport: PA(10:0/16:1(9Z)) [Mitochondrial Outer Membrane] => PA(10:0/16:1(9Z)) [Inner Membrane]; transporter: Ups1/Mdm35p heterodimer (UPS1, MDM35)
5. Transport: PA(10:0/16:1(9Z)) [Endoplasmic Reticulum] => PA(10:0/16:1(9Z)) [Mitochondrial Outer Membrane]; transporter: ERMES COMPLEX (MMM1, MDM12, MDM10, MDM34)
6. PA(10:0/16:1(9Z)) + Cytidine triphosphate + Hydrogen Ion => CDP-DG(10:0/16:1(9Z)) + Pyrophosphate; enzyme: Phosphatidate cytidylyltransferase (CDS1, TAM41); EC 2.7.7.41
7. CDP-DG(10:0/16:1(9Z)) + Glycerol 3-phosphate => Cytidine monophosphate + PGP(16:0/16:0) + Hydrogen Ion; enzyme: CDP-diacylglycerol--glycerol-3-phosphate 3-phosphatidyltransferase (PGS1); EC 2.7.8.5
8. Water + PGP(16:0/16:0) => PG(16:0/16:0) + Phosphate; enzyme: Phosphatidylglycerophosphatase GEP4, mitochondrial (GEP4); EC 3.1.3.27
9. PG(16:0/16:0) + CDP-DG(16:0/16:0) => Cytidine monophosphate + Hydrogen Ion + CL(10:0/16:1(9Z)/22:1(11Z)/24:0); enzyme: Cardiolipin synthase (CMP-forming) (CRD1); EC 2.7.8.41
10. CL(10:0/16:1(9Z)/22:1(11Z)/24:0) => CL(10:0/16:1(9Z)/22:1(11Z)/24:0) (the change is not specified)
11. CL(10:0/16:1(9Z)/22:1(11Z)/24:0) => 1-MLCL(0:0/16:0/16:0/16:0); enzyme: lipase Cldp1 (CENPK1137D_3078)
12. 1-MLCL(0:0/16:0/16:0/16:0) => 2-MLCL(16:0/16:0/16:0/0:0)
13. 2-MLCL(16:0/16:0/16:0/0:0) => 2-MLCL(16:0/16:0/16:0/0:0) (the change is not specified)
14. 2-MLCL(16:0/16:0/16:0/0:0) => CL(10:0/16:1(9Z)/22:1(11Z)/24:0); enzyme: transacylase Taz1p (CENPK1137D_1833)

## Proteins
Glycerol-3-phosphate O-acyltransferase 2 (GPT2, P36148); Glycerol-3-phosphate O-acyltransferase 1 (SCT1, P32784); acyl-CoA:lyso-phospholipid acyltransferase (ALE1, Q08548); Probable 1-acyl-sn-glycerol-3-phosphate acyltransferase (SLC1, P33333); Lipase 4 (TGL4, P36165); Lysophosphatidic acid:oleoyl-CoA acyltransferase 1 (LOA1, Q06508); Lipase 5 (TGL5, Q12043); CDP-diacylglycerol--glycerol-3-phosphate 3-phosphatidyltransferase (PGS1, P25578); Phosphatidate cytidylyltransferase, mitochondrial (TAM41, P53230); Phosphatidylglycerophosphatase GEP4, mitochondrial (GEP4, P38812); Protein UPS1, mitochondrial (UPS1, Q05776); Mitochondrial distribution and morphology protein 34 (MDM34, P53083); Phosphatidate cytidylyltransferase (CDS1, P38221); Mitochondrial distribution and morphology protein 35 (MDM35, O60200); Maintenance of mitochondrial morphology protein 1 (MMM1, P41800); Mitochondrial distribution and morphology protein 10 (MDM10, P18409); Mitochondrial distribution and morphology protein 12 (MDM12, Q92328); Cardiolipin synthase (CMP-forming) (CRD1, Q07560); lipase Cldp1 (CENPK1137D_3078, N1P9W4); transacylase Taz1p (CENPK1137D_1833, N1NWI7)

## Metabolites
(2E)-Hexadecenoyl-CoA; 1-MLCL(0:0/16:0/16:0/16:0); 1-palmitoylglycerol 3-phosphate; 2-MLCL(16:0/16:0/16:0/0:0); CDP-DG(10:0/16:1(9Z)); CDP-DG(16:0/16:0); CL(10:0/16:1(9Z)/22:1(11Z)/24:0); Coenzyme A; Cytidine monophosphate; Cytidine triphosphate; Glycerol 3-phosphate; Glycerone phosphate; Hydrogen Ion; NADP; NADPH; PA(10:0/16:1(9Z)); PG(16:0/16:0); PGP(16:0/16:0); Palmityl-CoA; Phosphate; Pyrophosphate; Water

## References
PMID 8196651, PMID 7961476, PMID 15210723, PMID 7476212, PMID 8789261, PMID 9169874, PMID 11544256, PMID 8196765, PMID 24374639, PMID 7608137, PMID 1332308, PMID 8972579, PMID 8203164